One subsystem of Path2Models BMID000000142223, a genome-scale metabolic model of Streptococcus thermophilus MN-ZLW-002: 2 reactions and 2 genes.
The model assigns no subsystems; reactions are grouped by the KEGG pathway of their KEGG reaction, so a group may be only a fragment of its pathway. Arrows are two-way because the pipeline did not curate directions.

reaction | equation | compartment | EC | gene rule | PMID
acetaldehyde:NAD+ oxidoreductase (CoA-acetylating) | H(+) + NADH(2-) + acetyl-CoA(4-) ⇌ CoA + acetaldehyde + NAD(+) | intracellular | 1.2.1.10 | Y1U_C1767 | -
2-Hydroxy-5-methyl-cis,cis-muconate 2-Oxo-5-methyl-cis-muconate isomerase | 2-Hydroxy-5-methyl-cis,cis-muconate ⇌ 5-methyl-2-oxo-3-hexene-1,6-dioate | intracellular | 5.3.2.- | Y1U_C0801 | -

Genes: Y1U_C1767, Y1U_C0801

Subsystem: Xylene degradation